Cardiolipin Biosynthesis CL(20:2(11Z,14Z)/22:6(4Z,7Z,10Z,13Z,16Z,19Z)/18:1(9Z)/20:2(11Z,14Z)) (SMP0256105)

Organism: Homo sapiens
Category: Metabolite Pathway / Metabolic

Summary
Cardiolipin (CL) is an important component of the inner mitochondrial membrane where it constitutes about 20% of the total lipid composition. It is essential for the optimal function of numerous enzymes that are involved in mitochondrial energy metabolism (Wikipedia). Cardiolipin biosynthesis occurs mainly in the mitochondria, but there also exists an alternative synthesis route for CDP-diacylglycerol that takes place in the endoplasmic reticulum. This second route may supplement this pathway. All membrane-localized enzymes are coloured dark green in the image. First, dihydroxyacetone phosphate (or glycerone phosphate) from glycolysis is used by the cytosolic enzyme glycerol-3-phosphate dehydrogenase [NAD(+)] to synthesize sn-glycerol 3-phosphate. Second, the mitochondrial outer membrane enzyme glycerol-3-phosphate acyltransferase esterifies an acyl-group to the sn-1 position of sn-glycerol 3-phosphate to form 1-acyl-sn-glycerol 3-phosphate (lysophosphatidic acid or LPA). Third, the enzyme 1-acyl-sn-glycerol-3-phosphate acyltransferase converts LPA into phosphatidic acid (PA or 1,2-diacyl-sn-glycerol 3-phosphate) by esterifying an acyl-group to the sn-2 position of the glycerol backbone. PA is then transferred to the inner mitochondrial membrane to continue cardiolipin synthesis. Fourth, magnesium-dependent phosphatidate cytidylyltransferase catalyzes the conversion of PA into CDP-diacylglycerol. Fifth, CDP-diacylglycerol--glycerol-3-phosphate 3-phosphatidyltransferase synthesizes phosphatidylglycerophosphate (PGP). Sixth, phosphatidylglycerophosphatase and protein-tyrosine phosphatase dephosphorylates PGP to form phosphatidylglycerol (PG). Last, cardiolipin synthase catalyzes the synthesis of cardiolipin by transferring a phosphatidyl group from a second CDP-diacylglycerol to PG. It requires a divalent metal cation cofactor.

Reactions among these elements
1. Dihydroxyacetone phosphate + NADH => Glycerol 3-phosphate + NAD; catalyst: Glycerol-3-phosphate dehydrogenase [NAD(+)], cytoplasmic (GPD1)
2. Eicosadienoyl-CoA + Glycerol 3-phosphate => Coenzyme A + LysoPA(20:2(11Z,14Z)/0:0); catalyst: Glycerol-3-phosphate acyltransferase (GPAM)
3. LysoPA(20:2(11Z,14Z)/0:0) + Docosahexaenoyl-CoA => Coenzyme A + PA(20:2(11Z,14Z)/22:6(4Z,7Z,10Z,13Z,16Z,19Z)); catalyst: 1-Acyl-sn-glycerol-3-phosphate acyltransferase epsilon

Proteins
Glycerol-3-phosphate dehydrogenase [NAD(+)], cytoplasmic (GPD1, P21695); 1-Acyl-sn-glycerol-3-phosphate acyltransferase epsilon (AGPAT5, Q9NUQ2); Phosphatidate cytidylyltransferase 2 (CDS2, O95674); CDP-diacylglycerol--glycerol-3-phosphate 3-phosphatidyltransferase, mitochondrial (PGS1, Q32NB8); Phosphatidylglycerophosphatase and protein-tyrosine phosphatase 1 (PTPMT1, Q8WUK0); Cardiolipin synthase (CRLS1, Q9UJA2); Glycerol-3-phosphate acyltransferase

Genes in the diagram
GPAM

Metabolites
Coenzyme A; Cytidine monophosphate; Cytidine triphosphate; Dihydroxyacetone phosphate; Docosahexaenoyl-CoA; Eicosadienoyl-CoA; Glycerol 3-phosphate; Hydrogen Ion; LysoPA(20:2(11Z,14Z)/0:0); NAD; NADH; PA(20:2(11Z,14Z)/22:6(4Z,7Z,10Z,13Z,16Z,19Z)); PG(16:0/16:0); Phosphate; Pyrophosphate; Water

References
PMID 16678169, PMID 21173190, PMID 22409430, PMID 18238778, PMID 16460752, PMID 24549054, PMID 7772607, PMID 14702039, PMID 17974005